One subsystem of Roseburia_intestinalis_L1-82_fna_assembly_RAST_fbamodel_SEED_model (hzauzqy/Exogenous-Nutrients), a genome-scale metabolic model of Roseburia intestinalis: 15 reactions and 13 genes.
The model file names no subsystems; reactions are grouped by the subsystem or pathway that their identifiers have in BiGG, VMH, KEGG or MetaCyc, so a group may be only a fragment of its pathway.

1. ATP:NAD+ 2'-phosphotransferase, EC 2.7.1.23
   ATP + NAD ⇌ H+ + ADP + NADP  (cytosol_0)
   Genes: COBRAProtein122

2. NAD+ phosphohydrolase, EC 3.6.1.22, 3.6.1.9
   H2O + NAD → 2 H+ + AMP + Nicotinamide ribonucleotide  (cytosol_0)
   Genes: COBRAProtein643

3. Nicotinamide ribonucleotide phosphohydrolase, EC 3.1.3.5
   H2O + Nicotinamide ribonucleotide → Phosphate + N-Ribosylnicotinamide  (cytosol_0)
   Genes: COBRAProtein212 or COBRAProtein213

4. N-Ribosylnicotinamide:orthophosphate ribosyltransferase, EC 2.4.2.1
   Phosphate + N-Ribosylnicotinamide ⇌ H+ + Ribose 1-phosphate + Nicotinamide  (cytosol_0)
   Genes: COBRAProtein190

5. Nicotinate D-ribonucleoside:orthophosphate ribosyltransferase, EC 2.4.2.1
   Phosphate + Nicotinate D-ribonucleoside ⇌ H+ + Ribose 1-phosphate + Niacin  (cytosol_0)
   Genes: COBRAProtein190

6. nicotinic acid mononucleotide pyrophosphorylase, EC 2.4.2.11, 6.3.4.21
   PRPP + ATP + H2O + Niacin → PPi + H+ + ADP + Phosphate + Nicotinate ribonucleotide  (cytosol_0)
   Genes: COBRAProtein630

7. Nicotinate D-ribonucleotide phosphohydrolase, EC 3.1.3.5
   H2O + Nicotinate ribonucleotide → Phosphate + Nicotinate D-ribonucleoside  (cytosol_0)
   Genes: COBRAProtein213 or COBRAProtein212 or COBRAProtein211

8. Nicotinamide-D-ribonucleotide amidohydrolase, EC 3.5.1.42
   H2O + Nicotinamide ribonucleotide ⇌ NH3 + Nicotinate ribonucleotide  (cytosol_0)
   Genes: COBRAProtein524

9. ATP:nicotinamide-nucleotide adenylyltransferase, EC 2.7.7.1, 2.7.7.18
   ATP + Nicotinate ribonucleotide ⇌ PPi + Deamido-NAD  (cytosol_0)
   Genes: COBRAProtein577

10. deamido NAD plus ammonia ligase AMP forming, EC 6.3.1.5, 6.3.5.1
   ATP + NH3 + Deamido-NAD → PPi + 2 H+ + AMP + NAD  (cytosol_0)
   Genes: COBRAProtein566

11. Nicotinate D ribonucleotide diphosphate phosphoribosyltransferase, EC 2.4.2.11
   PPi + Nicotinate ribonucleotide ⇌ PRPP + Niacin  (cytosol_0)
   Genes: COBRAProtein630

12. Nicotinate nucleotide pyrophosphate phosphoribosyltransferase carboxylating, EC 2.4.2.19
   H+ + PRPP + Quinolinate → PPi + CO2 + Nicotinate ribonucleotide  (cytosol_0)
   Genes: COBRAProtein547

13. ATP:nicotinamide-nucleotide adenylyltransferase, EC 2.7.7.1, 2.7.7.18
   ATP + Nicotinamide ribonucleotide → PPi + NAD  (cytosol_0)
   Genes: COBRAProtein577

14. L aspartate oxygen oxidoreductase, EC 1.4.3.16
   L-Aspartate + O2 → H+ + H2O2 + Iminoaspartate  (cytosol_0)
   Genes: COBRAProtein223

15. glycerone phosphate iminosuccinate alkyltransferase cyclizing, EC 2.5.1.72
   Glycerone-phosphate + Iminoaspartate → 2 H2O + Phosphate + Quinolinate  (cytosol_0)
   Genes: COBRAProtein247

Subsystem: Nicotinate and nicotinamide metabolism